urea cycle in an organism or community that the file does not name
Subsystem of UTI89 (PaulineGHG/aucomana), a genome-scale metabolic model of an organism or community that the file does not name. It holds 4 reactions and 8 genes.

1. carbamoyl-phosphate synthase
   2 ATP + hydrogencarbonate + ammonium → 2 ADP + phosphate + carbamoyl phosphate + 2 H+  (cytosol)
   Genes: (UTI89_C0037) or (UTI89_C0036)

2. ornithine carbamoyltransferase
   L-ornithine + carbamoyl phosphate ⇌ H+ + L-citrulline + phosphate  (cytosol)
   Genes: (UTI89_C4860) or (UTI89_C4855) or (UTI89_C4855 and UTI89_C4860) or (UTI89_C3255)

3. argininosuccinate synthetase
   L-aspartate + ATP + L-citrulline → H+ + L-arginino-succinate + diphosphate + AMP  (cytosol)
   Genes: UTI89_C3604

4. argininosuccinate lyase
   L-arginino-succinate ⇌ fumarate + L-arginine  (cytosol)
   Genes: (UTI89_C4592) or (UTI89_C4551)